Pathway: Biosynthesis of secondary metabolites - Rosistilla ulvae (part 3 of 3)
KEGG pathway ruv01110
Organism: Rosistilla ulvae (Prokaryotes > Bacteria > Planctomycetota > Rosistilla)
The steps and any description are KEGG's general ones. This genome's genes are matched to them by orthology.

Further reactions:
- ATP + Glycerol <=> ADP + sn-Glycerol 3-phosphate (R00847, EC 2.7.1.30). Catalysed by glycerol kinase: glpK (EC9_38780).
- Links D-Glyceraldehyde and D-Glycerate. D-Glyceraldehyde + NAD+ + H2O <=> D-Glycerate + NADH + H+ (R01752, EC 1.2.1.3). Catalysed by aldehyde dehydrogenase (NAD+): aldA, puuC.
- Links Triacylglycerol and 1,2-Diacyl-sn-glycerol. Triacylglycerol + H2O <=> 1,2-Diacyl-sn-glycerol + Fatty acid (R02250, EC 3.1.1.3). Catalysed by triacylglycerol lipase: EC9_38920.
- CDP-diacylglycerol <=> Phosphatidylserine. CDP-diacylglycerol + L-Serine <=> CMP + Phosphatidylserine (R01800, EC 2.7.8.8). Catalysed by CDP-diacylglycerol---serine O-phosphatidyltransferase: EC9_48170.
- Phosphatidylserine <=> Phosphatidylethanolamine. Phosphatidylserine <=> Phosphatidylethanolamine + CO2 (R02055, EC 4.1.1.65). Catalysed by phosphatidylserine decarboxylase: psd (EC9_17370).
- Phosphatidate <=> CDP-diacylglycerol. CTP + Phosphatidate <=> Diphosphate + CDP-diacylglycerol (R01799, EC 2.7.7.41). Catalysed by phosphatidate cytidylyltransferase: cdsA_1 (EC9_43390), cdsA_2 (EC9_52950).
- 1,2-Diacyl-sn-glycerol <=> Phosphatidate. ATP + 1,2-Diacyl-sn-glycerol <=> ADP + Phosphatidate (R02240, EC 2.7.1.107). Catalysed by diacylglycerol kinase (ATP): bmrU (EC9_49630).
- Phosphatidylethanolamine <=> Phosphatidyl-N-methylethanolamine. S-Adenosyl-L-methionine + Phosphatidylethanolamine <=> S-Adenosyl-L-homocysteine + Phosphatidyl-N-methylethanolamine (R02056, EC 2.1.1.17). Catalysed by phosphatidylethanolamine/phosphatidyl-N-methylethanolamine N-methyltransferase: EC9_42700, ycgJ_2 (EC9_48180).
- Phosphatidyl-N-methylethanolamine <=> Phosphatidyl-N-dimethylethanolamine. S-Adenosyl-L-methionine + Phosphatidyl-N-methylethanolamine <=> S-Adenosyl-L-homocysteine + Phosphatidyl-N-dimethylethanolamine (R03424, EC 2.1.1.71). Catalysed by phosphatidylethanolamine/phosphatidyl-N-methylethanolamine N-methyltransferase: EC9_42700, ycgJ_2.
- Phosphatidyl-N-dimethylethanolamine <=> Phosphatidylcholine. S-Adenosyl-L-methionine + Phosphatidyl-N-dimethylethanolamine <=> S-Adenosyl-L-homocysteine + Phosphatidylcholine (R01320, EC 2.1.1.71). Catalysed by phosphatidylethanolamine/phosphatidyl-N-methylethanolamine N-methyltransferase: EC9_42700, ycgJ_2.
- ADP <=> ATP. ATP + NDP <=> ADP + Nucleoside triphosphate (R00331, EC 2.7.4.6). Catalysed by nucleoside-diphosphate kinase: ndk (EC9_24700).
- L-Glutamate 5-semialdehyde <=> L-Glutamyl 5-phosphate. L-Glutamate 5-semialdehyde + Orthophosphate + NADP+ <=> L-Glutamyl 5-phosphate + NADPH + H+ (R03313, EC 1.2.1.41). Catalysed by glutamate-5-semialdehyde dehydrogenase: proA_1 (EC9_07220).
- N-Acetyl-L-glutamate 5-semialdehyde <=> N-Acetyl-L-glutamate 5-phosphate. N-Acetyl-L-glutamate 5-semialdehyde + Orthophosphate + NADP+ <=> N-Acetyl-L-glutamate 5-phosphate + NADPH + H+ (R03443, EC 1.2.1.38). Catalysed by N-acetyl-gamma-glutamyl-phosphate reductase: argC (EC9_23340).
- sn-Glycerol 3-phosphate <=> Glycerone phosphate. sn-Glycerol 3-phosphate + FAD <=> Glycerone phosphate + FADH2 (R00848, EC 1.1.5.3). Catalysed by glycerol-3-phosphate dehydrogenase: glpD (EC9_38770).
- D-Ribulose 5-phosphate <=> D-Xylulose 5-phosphate (R01529, EC 5.1.3.1). Catalysed by ribulose-phosphate 3-epimerase: rpe_2 (EC9_46460).
- 2-Polyprenyl-6-methoxy-1,4-benzoquinone <=> 2-Polyprenyl-3-methyl-6-methoxy-1,4-benzoquinone. 2-Polyprenyl-6-methoxy-1,4-benzoquinone + S-Adenosyl-L-methionine <=> 2-Polyprenyl-3-methyl-6-methoxy-1,4-benzoquinone + S-Adenosyl-L-homocysteine (R08774). Catalysed by demethylmenaquinone methyltransferase / 2-methoxy-6-polyprenyl-1,4-benzoquinol methylase: cmoA_1, ubiE_5.
- D-Fructose 6-phosphate <=> D-Fructose 1,6-bisphosphate. ATP + D-Fructose 6-phosphate <=> ADP + D-Fructose 1,6-bisphosphate (R00756, EC 2.7.1.11). Catalysed by ATP-dependent phosphofructokinase / diphosphate-dependent phosphofructokinase: pfkA (EC9_07520), pfp (EC9_30050).
- D-Fructose 1,6-bisphosphate <=> Glycerone phosphate + D-Glyceraldehyde 3-phosphate (R01068, EC 4.1.2.13). Catalysed by fructose-bisphosphate aldolase, class II: fbaA (EC9_16070).
- D-Glyceraldehyde 3-phosphate <=> Glycerone phosphate (R01015, EC 5.3.1.1). Catalysed by triosephosphate isomerase (TIM): EC9_23660.
- D-Glyceraldehyde 3-phosphate <=> 3-Phospho-D-glyceroyl phosphate. D-Glyceraldehyde 3-phosphate + Orthophosphate + NAD+ <=> 3-Phospho-D-glyceroyl phosphate + NADH + H+ (R01061, EC 1.2.1.12). Catalysed by glyceraldehyde 3-phosphate dehydrogenase (phosphorylating): gapA (EC9_38680).
- D-Glyceraldehyde 3-phosphate + D-Fructose 6-phosphate <=> D-Erythrose 4-phosphate + D-Xylulose 5-phosphate. D-Fructose 6-phosphate + D-Glyceraldehyde 3-phosphate <=> D-Erythrose 4-phosphate + D-Xylulose 5-phosphate (R01067, EC 2.2.1.1). Catalysed by transketolase: tkt (EC9_24520).
- D-Glyceraldehyde 3-phosphate + Sedoheptulose 7-phosphate <=> D-Xylulose 5-phosphate + D-Ribose 5-phosphate. Sedoheptulose 7-phosphate + D-Glyceraldehyde 3-phosphate <=> D-Ribose 5-phosphate + D-Xylulose 5-phosphate (R01641, EC 2.2.1.1). Catalysed by transketolase: tkt.
- D-Ribose 5-phosphate <=> 5-Phospho-alpha-D-ribose 1-diphosphate. ATP + D-Ribose 5-phosphate <=> AMP + 5-Phospho-alpha-D-ribose 1-diphosphate (R01049, EC 2.7.6.1). Catalysed by ribose-phosphate pyrophosphokinase: prs (EC9_49470).
- D-Ribose 5-phosphate <=> D-Ribulose 5-phosphate (R01056, EC 5.3.1.6). Catalysed by ribose 5-phosphate isomerase B: ywlF_1 (EC9_22490), ywlF_2 (EC9_45730).
- D-Glyceraldehyde 3-phosphate + Sedoheptulose 7-phosphate <=> D-Erythrose 4-phosphate + D-Fructose 6-phosphate. Sedoheptulose 7-phosphate + D-Glyceraldehyde 3-phosphate <=> D-Erythrose 4-phosphate + D-Fructose 6-phosphate (R08575, EC 2.2.1.2). Catalysed by transaldolase: tal_2 (EC9_47740).
- D-Fructose 6-phosphate <=> D-Fructose 1,6-bisphosphate. Diphosphate + D-Fructose 6-phosphate <=> Orthophosphate + D-Fructose 1,6-bisphosphate (R00764, EC 2.7.1.90). Catalysed by ATP-dependent phosphofructokinase / diphosphate-dependent phosphofructokinase: pfkA, pfp.
- L-2-Aminoadipate <=> 2-Oxoadipate. L-2-Aminoadipate + 2-Oxoglutarate <=> 2-Oxoadipate + L-Glutamate (R01939, EC 2.6.1.39). Catalysed by 2-aminoadipate transaminase: lysN.
- 2-Oxoadipate <=> Glutaryl-CoA. 2-Oxoadipate + CoA + NAD+ <=> Glutaryl-CoA + CO2 + NADH + H+ (R01933, EC 1.2.1.-). Catalysed by dihydrolipoyl dehydrogenase: lpdA, lpd; 2-oxoglutarate dehydrogenase E2 component (dihydrolipoamide succinyltransferase): sucB.
- Indole <=> L-Tryptophan. L-Serine + Indole <=> L-Tryptophan + H2O (R00674, EC 4.2.1.20). Catalysed by tryptophan synthase alpha chain: trpA; tryptophan synthase beta chain: trpB.
- L-Arginine <=> Agmatine. L-Arginine <=> Agmatine + CO2 (R00566, EC 4.1.1.19). Catalysed by arginine decarboxylase: speA (EC9_23390).
- Agmatine <=> N-Carbamoylputrescine. Agmatine + H2O <=> N-Carbamoylputrescine + Ammonia (R01416, EC 3.5.3.12). Catalysed by agmatine deiminase: aguA (EC9_12680).
- Isocitrate <=> Oxalosuccinate. Isocitrate + NADP+ <=> Oxalosuccinate + NADPH + H+ (R01899, EC 1.1.1.42). Catalysed by isocitrate dehydrogenase: icd (EC9_13110).
- Oxalosuccinate <=> 2-Oxoglutarate. Oxalosuccinate <=> 2-Oxoglutarate + CO2 (R00268, EC 1.1.1.42). Catalysed by isocitrate dehydrogenase: icd.
- (S)-Malate <=> Fumarate. (S)-Malate <=> Fumarate + H2O (R01082, EC 4.2.1.2). Catalysed by fumarate hydratase, class II: fumC (EC9_46040).
- D-Glucose 1-phosphate <=> alpha-D-Glucose 6-phosphate (R00959, EC 5.4.2.2). Catalysed by phosphoglucomutase: pgcA (EC9_21320).
- alpha-D-Glucose 6-phosphate <=> beta-D-Glucose 6-phosphate (R02739, EC 5.1.3.15, 5.3.1.9). Catalysed by glucose-6-phosphate 1-epimerase: yeaD (EC9_20310); glucose-6-phosphate isomerase: pgi_1 (EC9_27640), pgi_2 (EC9_53870).
- beta-D-Glucose 6-phosphate <=> D-Glucono-1,5-lactone 6-phosphate. beta-D-Glucose 6-phosphate + NADP+ <=> D-Glucono-1,5-lactone 6-phosphate + NADPH + H+ (R02736, EC 1.1.1.363, 1.1.1.49). Catalysed by glucose-6-phosphate 1-dehydrogenase: zwf (EC9_22210).
- D-Glucono-1,5-lactone 6-phosphate <=> 6-Phospho-D-gluconate. D-Glucono-1,5-lactone 6-phosphate + H2O <=> 6-Phospho-D-gluconate (R02035, EC 3.1.1.31). Catalysed by 6-phosphogluconolactonase: pgl_1 (EC9_20100); 6-phosphogluconolactonase: pgl_2 (EC9_26710), pgl_3 (EC9_27440), pgl_4 (EC9_29850).
- 6-Phospho-D-gluconate <=> D-Ribulose 5-phosphate. 6-Phospho-D-gluconate + NADP+ <=> D-Ribulose 5-phosphate + CO2 + NADPH + H+ (R01528, EC 1.1.1.44). Catalysed by 6-phosphogluconate dehydrogenase: gndA (EC9_27360).
- 6-Phospho-D-gluconate <=> D-Ribulose 5-phosphate. 6-Phospho-D-gluconate + NAD+ <=> D-Ribulose 5-phosphate + CO2 + NADH + H+ (R10221, EC 1.1.1.343). Catalysed by 6-phosphogluconate dehydrogenase: gndA.
- beta-D-Glucose 6-phosphate <=> D-Glucono-1,5-lactone 6-phosphate. beta-D-Glucose 6-phosphate + NAD+ <=> D-Glucono-1,5-lactone 6-phosphate + NADH + H+ (R10907, EC 1.1.1.363). Catalysed by glucose-6-phosphate 1-dehydrogenase: zwf.
- alpha-D-Glucose 6-phosphate <=> beta-D-Fructose 6-phosphate (R02740, EC 5.3.1.9). Catalysed by glucose-6-phosphate isomerase: pgi_1, pgi_2.
- alpha-D-Glucose 6-phosphate <=> D-Fructose 6-phosphate (R13199, EC 5.3.1.9). Catalysed by glucose-6-phosphate isomerase: pgi_1, pgi_2.
- D-Glucose 1-phosphate <=> D-Glucose 6-phosphate (R08639, EC 5.4.2.2). Catalysed by phosphoglucomutase: pgcA.
- D-Glucose 6-phosphate <=> D-Glucose. ATP + D-Glucose <=> ADP + D-Glucose 6-phosphate (R00299, EC 2.7.1.2). Catalysed by glucokinase: glcK_1 (EC9_03950), glcK_2 (EC9_36290).
- D-Glucono-1,5-lactone <=> D-Gluconic acid. D-Glucono-1,5-lactone + H2O <=> D-Gluconic acid (R01519, EC 3.1.1.17). Catalysed by gluconolactonase: gnl_1 (EC9_27670), gnl_2 (EC9_34030).
- D-Glucose 6-phosphate <=> D-Fructose 6-phosphate (R00771, EC 5.3.1.9). Catalysed by glucose-6-phosphate isomerase: pgi_1, pgi_2.
- 1D-myo-Inositol 3-phosphate <=> myo-Inositol. 1D-myo-Inositol 3-phosphate + H2O <=> myo-Inositol + Orthophosphate (R01187, EC 3.1.3.25). Catalysed by myo-inositol-1(or 4)-monophosphatase: suhB_1 (EC9_13400), suhB_2 (EC9_49370).
- myo-Inositol <=> 2,4,6/3,5-Pentahydroxycyclohexanone. myo-Inositol + NAD+ <=> 2,4,6/3,5-Pentahydroxycyclohexanone + NADH + H+ (R01183, EC 1.1.1.18). Catalysed by myo-inositol 2-dehydrogenase / D-chiro-inositol 1-dehydrogenase: afr_7 (EC9_49550).
- Starch <=> D-Glucose 1-phosphate. Starch + Orthophosphate <=> Amylose + D-Glucose 1-phosphate (R02111, EC 2.4.1.1). Catalysed by glycogen phosphorylase: malP_1 (EC9_09650), malP_2 (EC9_27580); 4-alpha-glucanotransferase: malQ (EC9_38380); 4-alpha-glucanotransferase: amyA (EC9_28480).
- O-Succinyl-L-homoserine <=> Succinate + L-Cystathionine. O-Succinyl-L-homoserine + L-Cysteine <=> L-Cystathionine + Succinate (R03260, EC 2.5.1.48). Catalysed by cystathionine gamma-synthase: mdeA (EC9_24740), mccB (EC9_30430).
- Succinate <=> Succinyl-CoA. ATP + Succinate + CoA <=> ADP + Orthophosphate + Succinyl-CoA (R00405, EC 6.2.1.5). Catalysed by succinyl-CoA synthetase alpha subunit: sucD_1 (EC9_27420); succinyl-CoA synthetase beta subunit: sucC (EC9_27410).
- Succinate <=> Fumarate. Quinone + Succinate <=> Hydroquinone + Fumarate (R02164, EC 1.3.5.1). Catalysed by succinate dehydrogenase flavoprotein subunit: frdA (EC9_44900); succinate dehydrogenase iron-sulfur subunit: frdB (EC9_44890); succinate dehydrogenase cytochrome b subunit: sdhC (EC9_44910).
- L-Threonine <=> Glycine. L-Threonine <=> Glycine + Acetaldehyde (R00751, EC 4.1.2.48). Catalysed by threonine aldolase: ltaA (EC9_04350), ltaE (EC9_35800).
- L-Threonine <=> 2-Oxobutanoate. L-Threonine <=> 2-Oxobutanoate + Ammonia (R00996, EC 4.3.1.19). Catalysed by threonine dehydratase: ilvA.
- Fe-coproporphyrin III <=> Coproporphyrin III. Fe-coproporphyrin III + 2 H+ <=> Coproporphyrin III + Fe2+ (R11329, EC 4.99.1.9). Catalysed by protoporphyrin/coproporphyrin ferrochelatase: hemH.
- Aminofructose 6-phosphate <=> Iminoerythrose 4-phosphate. Aminofructose 6-phosphate + D-Ribose 5-phosphate <=> Iminoerythrose 4-phosphate + Sedoheptulose 7-phosphate (R06590, EC 2.2.1.1). Catalysed by transketolase: tkt.
- 4,4'-Diaponeurosporene <=> 4,4'-Diaponeurosporenic acid. 4,4'-Diaponeurosporene + 3 Reduced acceptor + 3 Oxygen <=> 4,4'-Diaponeurosporenic acid + 3 Acceptor + 4 H2O (R07654). Catalysed by diapolycopene oxygenase: crtP (EC9_36060).
- 4,4'-Diapolycopene <=> 4,4'-Diapolycopenedial. 4,4'-Diapolycopene + 4 Reduced acceptor + 4 Oxygen <=> 4,4'-Diapolycopenedial + 4 Acceptor + 6 H2O (R09671, EC 1.14.99.44). Catalysed by diapolycopene oxygenase: crtP.
- AMP <=> ADP. ATP + AMP <=> 2 ADP (R00127, EC 2.7.4.3). Catalysed by adenylate kinase: adk_1 (EC9_16510), adk_2 (EC9_48000).
- IMP <=> 1-(5'-Phosphoribosyl)-5-formamido-4-imidazolecarboxamide. IMP + H2O <=> 1-(5'-Phosphoribosyl)-5-formamido-4-imidazolecarboxamide (R01127, EC 3.5.4.10). Catalysed by phosphoribosylaminoimidazolecarboxamide formyltransferase / IMP cyclohydrolase: purH (EC9_31750).
- IMP <=> Xanthosine 5'-phosphate. IMP + NAD+ + H2O <=> Xanthosine 5'-phosphate + NADH + H+ (R01130, EC 1.1.1.205). Catalysed by IMP dehydrogenase: guaB (EC9_37310).
- Xanthosine 5'-phosphate <=> Xanthine. Xanthosine 5'-phosphate + Diphosphate <=> Xanthine + 5-Phospho-alpha-D-ribose 1-diphosphate (R02142, EC 2.4.2.8). Catalysed by hypoxanthine phosphoribosyltransferase: hpt (EC9_20810).
- Xanthosine 5'-phosphate <=> Xanthosine. Xanthosine 5'-phosphate + H2O <=> Xanthosine + Orthophosphate (R02719, EC 3.1.3.5). Catalysed by 5'-nucleotidase: nagD (EC9_11610); 5'/3'-nucleotidase: surE_1 (EC9_13240), surE_2 (EC9_46670).
- Xanthosine <=> Xanthine. Xanthosine + Orthophosphate <=> Xanthine + alpha-D-Ribose 1-phosphate (R02297, EC 2.4.2.1). Catalysed by purine-nucleoside phosphorylase: punA_1 (EC9_10080), punA_2 (EC9_10090); purine/pyrimidine-nucleoside phosphorylase: EC9_44690.
- Sulfate <=> Adenylyl sulfate. ATP + Sulfate <=> Diphosphate + Adenylyl sulfate (R00529, EC 2.7.7.4). Catalysed by bifunctional enzyme CysN/CysC: cysNC (EC9_16760); sulfate adenylyltransferase subunit 2: cysD (EC9_16750).
- L-Asparagine <=> L-Aspartate. ATP + L-Aspartate + L-Glutamine + H2O <=> AMP + Diphosphate + L-Asparagine + L-Glutamate (R00578, EC 6.3.5.4). Catalysed by asparagine synthase (glutamine-hydrolysing): asnB_1 (EC9_17400), asnB_3 (EC9_51320), asnB_4 (EC9_52570), asnB_5 (EC9_54090).
- N-Acetylornithine <=> L-Ornithine. N-Acetylornithine + H2O <=> Acetate + L-Ornithine (R00669, EC 3.5.1.16). Catalysed by acetylornithine deacetylase: argE_1 (EC9_01410), argE_2 (EC9_51960).
- (S)-Lactate <=> Pyruvate. (S)-Lactate + NAD+ <=> Pyruvate + NADH + H+ (R00703, EC 1.1.1.27). Catalysed by L-lactate dehydrogenase: ldh (EC9_36780).
- Ethanol <=> Acetaldehyde. Ethanol + NADP+ <=> Acetaldehyde + NADPH + H+ (R00746, EC 1.1.1.2). Catalysed by alcohol/geraniol dehydrogenase (NADP+): ahr (EC9_54490).
- Ethanol <=> Acetaldehyde. Ethanol + NAD+ <=> Acetaldehyde + NADH + H+ (R00754, EC 1.1.1.1). Catalysed by alcohol dehydrogenase: adhT_1 (EC9_22510).
- 5-Phosphoribosylamine <=> 5-Phospho-alpha-D-ribose 1-diphosphate. 5-Phosphoribosylamine + Diphosphate + L-Glutamate <=> L-Glutamine + 5-Phospho-alpha-D-ribose 1-diphosphate + H2O (R01072, EC 2.4.2.14). Catalysed by amidophosphoribosyltransferase: purF (EC9_53190).
- L-Leucine <=> 4-Methyl-2-oxopentanoate. L-Leucine + 2-Oxoglutarate <=> 4-Methyl-2-oxopentanoate + L-Glutamate (R01090, EC 2.6.1.42). Catalysed by branched-chain amino acid aminotransferase: ilvE_1, ilvE_2, ilvE_3.
- alpha-D-Glucose <=> beta-D-Glucose (R01602, EC 5.1.3.3). Catalysed by aldose 1-epimerase: mro_1 (EC9_03540), mro_2 (EC9_17450).
- beta-D-Glucose <=> beta-D-Glucose 6-phosphate. ATP + beta-D-Glucose <=> ADP + beta-D-Glucose 6-phosphate (R01600, EC 2.7.1.2). Catalysed by glucokinase: glcK_1, glcK_2.
- Apo-[acyl-carrier protein] <=> Acyl-carrier protein. CoA + Apo-[acyl-carrier protein] <=> Adenosine 3',5'-bisphosphate + Acyl-carrier protein (R01625, EC 2.7.8.7). Catalysed by holo-[acyl-carrier protein] synthase: acpS (EC9_27740).
- alpha-D-Glucose <=> alpha-D-Glucose 6-phosphate. ATP + alpha-D-Glucose <=> ADP + alpha-D-Glucose 6-phosphate (R01786, EC 2.7.1.2). Catalysed by glucokinase: glcK_1, glcK_2.
- (S)-3-Hydroxybutanoyl-CoA <=> Acetoacetyl-CoA. (S)-3-Hydroxybutanoyl-CoA + NAD+ <=> Acetoacetyl-CoA + NADH + H+ (R01975, EC 1.1.1.35). Catalysed by 3-hydroxyacyl-CoA dehydrogenase / enoyl-CoA hydratase / 3-hydroxybutyryl-CoA epimerase: fadJ (EC9_38470).
- N-Acetylornithine <=> N-Acetyl-L-glutamate 5-semialdehyde. N-Acetylornithine + 2-Oxoglutarate <=> N-Acetyl-L-glutamate 5-semialdehyde + L-Glutamate (R02283, EC 2.6.1.11). Catalysed by acetylornithine/N-succinyldiaminopimelate aminotransferase: argD_1 (EC9_30570).
- (S)-3-Hydroxybutanoyl-CoA <=> Crotonoyl-CoA. (S)-3-Hydroxybutanoyl-CoA <=> Crotonoyl-CoA + H2O (R03026, EC 4.2.1.17). Catalysed by 3-hydroxyacyl-CoA dehydrogenase / enoyl-CoA hydratase / 3-hydroxybutyryl-CoA epimerase: fadJ.
- 5-Phosphoribosylamine <=> 5'-Phosphoribosylglycinamide. ATP + 5-Phosphoribosylamine + Glycine <=> ADP + Orthophosphate + 5'-Phosphoribosylglycinamide (R04144, EC 6.3.4.13). Catalysed by phosphoribosylamine---glycine ligase: purD (EC9_09570).
- 5'-Phosphoribosylglycinamide <=> 5'-Phosphoribosyl-N-formylglycinamide. 10-Formyltetrahydrofolate + 5'-Phosphoribosylglycinamide <=> Tetrahydrofolate + 5'-Phosphoribosyl-N-formylglycinamide (R04325, EC 2.1.2.2). Catalysed by phosphoribosylglycinamide formyltransferase 1: purN (EC9_18710).
- 5'-Phosphoribosyl-N-formylglycinamide <=> 2-(Formamido)-N1-(5'-phosphoribosyl)acetamidine. ATP + 5'-Phosphoribosyl-N-formylglycinamide + L-Glutamine + H2O <=> ADP + Orthophosphate + 2-(Formamido)-N1-(5'-phosphoribosyl)acetamidine + L-Glutamate (R04463, EC 6.3.5.3). Catalysed by phosphoribosylformylglycinamidine synthase subunit PurQ / glutaminase: purQ; phosphoribosylformylglycinamidine synthase subunit PurSL: purL (EC9_23820).
- 2-(Formamido)-N1-(5'-phosphoribosyl)acetamidine <=> Aminoimidazole ribotide. ATP + 2-(Formamido)-N1-(5'-phosphoribosyl)acetamidine <=> ADP + Orthophosphate + Aminoimidazole ribotide (R04208, EC 6.3.3.1). Catalysed by phosphoribosylformylglycinamidine cyclo-ligase: purM (EC9_52940).
- Aminoimidazole ribotide <=> 5-Carboxyamino-1-(5-phospho-D-ribosyl)imidazole. ATP + Aminoimidazole ribotide + HCO3- <=> ADP + Orthophosphate + 5-Carboxyamino-1-(5-phospho-D-ribosyl)imidazole (R07404, EC 6.3.4.18). Catalysed by 5-(carboxyamino)imidazole ribonucleotide synthase: purK (EC9_45260).
- 5-Carboxyamino-1-(5-phospho-D-ribosyl)imidazole <=> 1-(5-Phospho-D-ribosyl)-5-amino-4-imidazolecarboxylate (R07405, EC 5.4.99.18). Catalysed by 5-(carboxyamino)imidazole ribonucleotide mutase: purE (EC9_45250).
- 1-(5-Phospho-D-ribosyl)-5-amino-4-imidazolecarboxylate <=> 1-(5'-Phosphoribosyl)-5-amino-4-(N-succinocarboxamide)-imidazole. ATP + 1-(5-Phospho-D-ribosyl)-5-amino-4-imidazolecarboxylate + L-Aspartate <=> ADP + Orthophosphate + 1-(5'-Phosphoribosyl)-5-amino-4-(N-succinocarboxamide)-imidazole (R04591, EC 6.3.2.6). Catalysed by phosphoribosylaminoimidazole-succinocarboxamide synthase: purC (EC9_24670).
- 1-(5'-Phosphoribosyl)-5-amino-4-(N-succinocarboxamide)-imidazole <=> 1-(5'-Phosphoribosyl)-5-amino-4-imidazolecarboxamide. 1-(5'-Phosphoribosyl)-5-amino-4-(N-succinocarboxamide)-imidazole <=> Fumarate + 1-(5'-Phosphoribosyl)-5-amino-4-imidazolecarboxamide (R04559, EC 4.3.2.2). Catalysed by adenylosuccinate lyase: purB (EC9_23380).
- 1-(5'-Phosphoribosyl)-5-amino-4-imidazolecarboxamide <=> 1-(5'-Phosphoribosyl)-5-formamido-4-imidazolecarboxamide. 10-Formyltetrahydrofolate + 1-(5'-Phosphoribosyl)-5-amino-4-imidazolecarboxamide <=> Tetrahydrofolate + 1-(5'-Phosphoribosyl)-5-formamido-4-imidazolecarboxamide (R04560, EC 2.1.2.3). Catalysed by phosphoribosylaminoimidazolecarboxamide formyltransferase / IMP cyclohydrolase: purH.
- (2S,3S)-3-Hydroxy-2-methylbutanoyl-CoA <=> 2-Methylacetoacetyl-CoA. (2S,3S)-3-Hydroxy-2-methylbutanoyl-CoA + NAD+ <=> 2-Methylacetoacetyl-CoA + NADH + H+ (R04203, EC 1.1.1.35). Catalysed by 3-hydroxyacyl-CoA dehydrogenase / enoyl-CoA hydratase / 3-hydroxybutyryl-CoA epimerase: fadJ.
- (2S,3S)-3-Hydroxy-2-methylbutanoyl-CoA <=> 2-Methylbut-2-enoyl-CoA. (2S,3S)-3-Hydroxy-2-methylbutanoyl-CoA <=> 2-Methylbut-2-enoyl-CoA + H2O (R04204, EC 4.2.1.17). Catalysed by 3-hydroxyacyl-CoA dehydrogenase / enoyl-CoA hydratase / 3-hydroxybutyryl-CoA epimerase: fadJ.
- 2-Octaprenyl-6-methoxy-1,4-benzoquinone <=> 2-Octaprenyl-3-methyl-6-methoxy-1,4-benzoquinone. 2-Octaprenyl-6-methoxy-1,4-benzoquinone + S-Adenosyl-L-methionine <=> 2-Octaprenyl-3-methyl-6-methoxy-1,4-benzoquinone + S-Adenosyl-L-homocysteine (R04990). Catalysed by demethylmenaquinone methyltransferase / 2-methoxy-6-polyprenyl-1,4-benzoquinol methylase: cmoA_1, ubiE_5.
- Diplopterol <=> Squalene. Squalene + H2O <=> Diplopterol (R07323, EC 4.2.1.129). Catalysed by squalene-hopene/tetraprenyl-beta-curcumene cyclase: shc (EC9_51680).
- D-Fructose <=> D-Fructose 6-phosphate. ATP + D-Fructose <=> ADP + D-Fructose 6-phosphate (R00760, EC 2.7.1.4). Catalysed by fructokinase: kdgK_3 (EC9_40760).
- UDP-glucose <=> Sucrose 6'-phosphate. UDP-glucose + D-Fructose 6-phosphate <=> UDP + Sucrose 6'-phosphate (R00766, EC 2.4.1.14). Catalysed by sucrose-phosphate synthase: mfpsA (EC9_36500).
- Sucrose 6'-phosphate <=> Sucrose. Sucrose 6'-phosphate + H2O <=> Sucrose + Orthophosphate (R00805, EC 3.1.3.24). Catalysed by sucrose-6-phosphatase: mfppA (EC9_36480).
- Sucrose <=> D-Fructose. Sucrose + H2O <=> D-Fructose + D-Glucose (R00801, EC 3.2.1.20). Catalysed by alpha-glucosidase: EC9_01940.
- (S)-3-Methyl-2-oxopentanoic acid + Enzyme N6-(lipoyl)lysine <=> [Dihydrolipoyllysine-residue (2-methylpropanoyl)transferase] S-(2-methylbutanoyl)dihydrolipoyllysine + CO2 (R04225, EC 1.2.4.4). Catalysed by 2-oxoisovalerate dehydrogenase E1 component: bkdA2 (EC9_16590).
- Prephytoene diphosphate <=> all-trans-Phytoene + Diphosphate (R07270, EC 2.5.1.32). Catalysed by 15-cis-phytoene synthase: crtB_1.
- Enzyme N6-(dihydrolipoyl)lysine + NAD+ <=> Enzyme N6-(lipoyl)lysine + NADH + H+ (R07618, EC 1.8.1.4). Catalysed by dihydrolipoyl dehydrogenase: lpdA, lpd.

Other genes on the map:
- ppdK (EC9_20920): Pyruvate, phosphate dikinase [K01006; EC 2.7.9.1]
- EC9_47640: N-carbamoyl-D-amino acid hydrolase [K12251; EC 3.5.1.53]

Modules complete in this genome:
- Lysine biosynthesis, DAP aminotransferase pathway, aspartate => lysine (M00527)
- Valine/isoleucine biosynthesis, pyruvate => valine / 2-oxobutanoate => isoleucine (M00019)
- Cysteine biosynthesis, serine => cysteine (M00021)
- Tryptophan biosynthesis, chorismate => tryptophan (M00023)
- Phenylalanine biosynthesis, chorismate => phenylpyruvate => phenylalanine (M00024)
- Histidine biosynthesis, PRPP => histidine (M00026)
- Pantothenate biosynthesis, valine/L-aspartate => pantothenate (M00119)
- Lycopene biosynthesis, geranylgeranyl-PP => lycopene (M00097)
- Leucine biosynthesis, 2-oxoisovalerate => 2-oxoisocaproate (M00432)
- dTDP-L-Rha biosynthesis, Glc-1P => dTDP-L-Rha (M00793)

Related pathways:
- Glycolysis / Gluconeogenesis; Citrate cycle (TCA cycle); Pentose phosphate pathway; Ascorbate and aldarate metabolism; Ubiquinone and other terpenoid-quinone biosynthesis; Arginine biosynthesis; Purine metabolism; Alanine, aspartate and glutamate metabolism; Glycine, serine and threonine metabolism; Monobactam biosynthesis; Cysteine and methionine metabolism; Valine, leucine and isoleucine degradation; Valine, leucine and isoleucine biosynthesis; Lysine biosynthesis; Carbapenem biosynthesis; Histidine metabolism; Tryptophan metabolism; Phenylalanine, tyrosine and tryptophan biosynthesis; Novobiocin biosynthesis; Phosphonate and phosphinate metabolism; Cyanoamino acid metabolism; Starch and sucrose metabolism; Streptomycin biosynthesis; Polyketide sugar unit biosynthesis; Acarbose and validamycin biosynthesis; Glycerophospholipid metabolism; Glyoxylate and dicarboxylate metabolism; Butanoate metabolism; Riboflavin metabolism; Pantothenate and CoA biosynthesis; Porphyrin metabolism; Terpenoid backbone biosynthesis; Carotenoid biosynthesis; Sesquiterpenoid and triterpenoid biosynthesis; Biosynthesis of various antibiotics; Biosynthesis of various plant secondary metabolites
